One subsystem of Gut microbiome atlas model msp_0357, a genome-scale metabolic model of [Clostridium] sp. CAG:169 (metagenomic species pangenome msp_0357): 6 reactions.
The model file names no subsystems; reactions are grouped by the subsystem or pathway that their identifiers have in BiGG, VMH, KEGG or MetaCyc, so a group may be only a fragment of its pathway.

1. L-Fuculose-1-phosphate lactaldehyde-lyase, EC 4.1.2.17
   L-Fuculose1-phosphate ⇌ Glycerone-phosphate + L-Lactaldehyde  (cytosol)

2. ATP:6-deoxy-L-galactose 1-phosphotransferase, EC 2.7.1.52
   ATP + L-Fucose ⇌ ADP + L-Fucose 1-phosphate  (cytosol)

3. Protein-N(pai)-phosphohistidine:sugar N(pai)-phosphotransferase, EC 2.7.1.69
   H+ + D-Mannose + Protein N-pros-phosphohistidine → D-mannose-6-phosphate + Protein histidine  (cytosol)

4. Protein-N(pai)-phosphohistidine:sugar N(pai)-phosphotransferase, EC 2.7.1.69
   H+ + D-Fructose + Protein N-pros-phosphohistidine → D-fructose-1-phosphate + Protein histidine  (cytosol)

5. ATP:D-fructose-1-phosphate 6-phosphotransferase, EC 2.7.1.56
   ATP + D-fructose-1-phosphate → ADP + D-fructose-1,6-bisphosphate  (cytosol)

6. D-Fructose 1-phosphate D-glyceraldehyde-3-phosphate-lyase, EC 4.1.2.13
   D-fructose-1-phosphate → Glycerone-phosphate + D-Glyceraldehyde  (cytosol)

Subsystem: Fructose and mannose metabolism